Path2Models BMID000000141052: Reactions with no subsystem (part 6 of 6)
Organism: Escherichia coli (strain ATCC 55124 / KO11)
899 reactions and 705 genes.

754. MNXR62244_i, EC 3.1.3.25
   myo-inositol + phosphate <=> 1D-myo-inositol (5)-monophosphate + H2O  (intracellular)
   Genes: MetaCyc_GI1Q_4158_MONOMER

755. MNXR37344_i, EC 3.1.3.25
   H2O + myo-inositol monophosphate <=> myo-inositol + phosphate  (intracellular)
   Genes: MetaCyc_GI1Q_4158_MONOMER

756. MNXR63326_i
   H2O + 1D-myo-inositol (2) monophosphate <=> myo-inositol + phosphate  (intracellular)

757. MNXR63002_i
   2-Hydroxy-2,4-pentadienoate <=> (3Z)-2-oxopent-3-enoate  (intracellular)

758. MNXR24841_i, EC 3.2.1.93
   H2O + alpha,alpha-trehalose 6-phosphate(2-) <=> beta-D-glucose + beta-D-glucose 6-phosphate(2-)  (intracellular)
   Genes: MetaCyc_GI1Q_4151_MONOMER

759. MNXR19762_i, EC 3.2.1.33
   beta-D-glucose + a debranched limit dextrin <=> a limit dextrin with short branches + H2O  (intracellular)

760. MNXR63669_i, EC 2.4.1.25
   limit dextrin <=> a limit dextrin with short branches  (intracellular)
   Genes: MetaCyc_GI1Q_329_MONOMER

761. MNXR13851_i, EC 3.2.1.28
   beta-D-glucose + alpha-D-glucose <=> alpha,alpha-trehalose + H2O  (intracellular)
   Genes: MetaCyc_GI1Q_222_MONOMER or MetaCyc_GI1Q_2706_MONOMER

762. MNXR61690_i, EC 3.2.1.141
   alpha,alpha-trehalose + linear maltodextrin <=> a maltooligosyl-trehalose  (intracellular)
   Genes: MetaCyc_GI1Q_156_MONOMER or MetaCyc_GI1Q_1134_MONOMER or MetaCyc_GI1Q_1886_MONOMER or MetaCyc_GI1Q_2587_MONOMER or MetaCyc_GI1Q_3512_MONOMER

763. MNXR61837_i, EC 5.4.99.15
   linear maltodextrin <=> a maltooligosyl-trehalose  (intracellular)

764. MNXR39730_i, EC 2.4.1.25
   beta-D-glucose + alpha-maltotetraose <=> alpha-maltotriose + beta-maltose  (intracellular)
   Genes: MetaCyc_GI1Q_329_MONOMER

765. MNXR39720_i, EC 3.2.1.20
   H2O + alpha-maltotriose <=> beta-maltose + alpha-D-glucose  (intracellular)
   Genes: MetaCyc_GI1Q_3512_MONOMER

766. MNXR62566_i, EC 2.4.1.25
   linear maltodextrin + alpha-D-glucose <=> linear maltodextrin + beta-maltose  (intracellular)
   Genes: MetaCyc_GI1Q_329_MONOMER

767. MNXR63227_i, EC 3.2.1.68
   H2O + glycogen <=> linear maltodextrin  (intracellular)
   Genes: MetaCyc_GI1Q_312_MONOMER

768. 1,4-alpha-D-Glucan:orthophosphate alpha-D-glucosyltransferase (MNXR59286_i), EC 2.4.1.1
   linear maltodextrin + phosphate <=> linear maltodextrin + alpha-D-glucose 1-phosphate(2-)  (intracellular)
   Genes: MetaCyc_GI1Q_315_MONOMER

769. MNXR62565_i, EC 3.2.1.-
   starch + H2O <=> D-glucopyranose + linear maltodextrin + beta-maltose  (intracellular)
   Genes: MetaCyc_GI1Q_156_MONOMER or MetaCyc_GI1Q_1134_MONOMER or MetaCyc_GI1Q_1886_MONOMER or MetaCyc_GI1Q_2587_MONOMER or MetaCyc_GI1Q_3512_MONOMER

770. MNXR61672_i, EC 3.2.1.1
   starch + H2O <=> glucose + beta-maltose  (intracellular)
   Genes: MetaCyc_GI1Q_156_MONOMER or MetaCyc_GI1Q_1134_MONOMER or MetaCyc_GI1Q_1886_MONOMER or MetaCyc_GI1Q_2587_MONOMER or MetaCyc_GI1Q_3512_MONOMER

771. D-Glucose-1-phosphate phosphohydrolase (MNXR33042_i), EC 3.1.3.10
   H2O + alpha-D-glucose 1-phosphate(2-) <=> D-glucopyranose + phosphate  (intracellular)
   Genes: MetaCyc_GI1Q_2877_MONOMER

772. MNXR62592_i, EC 2.4.1.25
   alpha-maltotriose + glucan <=> D-glucopyranose + glucan  (intracellular)
   Genes: MetaCyc_GI1Q_329_MONOMER

773. MNXR61973_i, EC 2.4.1.1
   limit dextrin + alpha-D-glucose 1-phosphate(2-) <=> glycogen + phosphate  (intracellular)
   Genes: MetaCyc_GI1Q_315_MONOMER

774. MNXR61970_i, EC 2.4.1.18
   alpha-D-glucose <=> glycogen  (intracellular)
   Genes: MetaCyc_GI1Q_311_MONOMER

775. MNXR37145_i, EC 2.4.1.1
   alpha-maltotetraose + alpha-D-glucose 1-phosphate(2-) <=> glycogen + phosphate  (intracellular)
   Genes: MetaCyc_GI1Q_315_MONOMER

776. MNXR37629_i, EC 2.4.1.1
   a long-linear glucan + phosphate <=> a long-linear glucan + alpha-D-glucose 1-phosphate(2-)  (intracellular)
   Genes: MetaCyc_GI1Q_315_MONOMER

777. MNXR22483_i, EC 2.4.1.25
   a long-linear glucan + alpha-D-glucose <=> a short glucan  (intracellular)
   Genes: MetaCyc_GI1Q_329_MONOMER

778. MNXR22480_i, EC 3.2.1.1
   H2O + a long-linear glucan <=> a short glucan  (intracellular)
   Genes: MetaCyc_GI1Q_156_MONOMER or MetaCyc_GI1Q_1134_MONOMER or MetaCyc_GI1Q_1886_MONOMER or MetaCyc_GI1Q_2587_MONOMER or MetaCyc_GI1Q_3512_MONOMER

779. MNXR37560_i, EC 2.4.1.1
   a linear malto-oligosaccharide + phosphate <=> a linear malto-oligosaccharide + alpha-D-glucose 1-phosphate(2-)  (intracellular)
   Genes: MetaCyc_GI1Q_315_MONOMER

780. MNXR37839_i, EC 2.4.1.1
   alpha-D-glucose 1-phosphate(2-) <=> a debranched limit dextrin + phosphate  (intracellular)
   Genes: MetaCyc_GI1Q_315_MONOMER

781. MNXR63884_i, EC 3.2.1.33
   H2O + limit dextrin <=> alpha-maltotetraose + a debranched limit dextrin  (intracellular)
   Genes: MetaCyc_GI1Q_312_MONOMER

782. MNXR39737_i, EC 2.4.1.1
   alpha-maltotriose + alpha-D-glucose 1-phosphate(2-) <=> alpha-maltotetraose + phosphate  (intracellular)
   Genes: MetaCyc_GI1Q_315_MONOMER

783. MNXR63885_i, EC 2.4.1.1
   phosphate + alpha-D-glucose <=> alpha-D-glucose 1-phosphate(2-) + alpha-D-glucose  (intracellular)
   Genes: MetaCyc_GI1Q_315_MONOMER

784. MNXR14470_i, EC 3.2.1.-, 3.2.1.20, 3.2.1.3
   H2O + nigerose <=> 2 alpha-D-glucose  (intracellular)
   Genes: MetaCyc_GI1Q_67_MONOMER or MetaCyc_GI1Q_655_MONOMER or MetaCyc_GI1Q_845_MONOMER or MetaCyc_GI1Q_1075_MONOMER or MetaCyc_GI1Q_1656_MONOMER or MetaCyc_GI1Q_2083_MONOMER or MetaCyc_GI1Q_2327_MONOMER or MetaCyc_GI1Q_2580_MONOMER or MetaCyc_GI1Q_2775_MONOMER or MetaCyc_GI1Q_3064_MONOMER or MetaCyc_GI1Q_3205_MONOMER or MetaCyc_GI1Q_3564_MONOMER or MetaCyc_GI1Q_4283_MONOMER or MetaCyc_GI1Q_4579_MONOMER or MetaCyc_GI1Q_4738_MONOMER or MetaCyc_GI1Q_4740_MONOMER

785. MNXR61734_i, EC 3.2.1.1, 3.2.1.98
   H2O + alpha-D-glucose <=> alpha-maltohexaose + alpha-D-glucose  (intracellular)
   Genes: MetaCyc_GI1Q_156_MONOMER or MetaCyc_GI1Q_1134_MONOMER or MetaCyc_GI1Q_1886_MONOMER or MetaCyc_GI1Q_2587_MONOMER or MetaCyc_GI1Q_3512_MONOMER

786. MNXR61869_i, EC 3.2.1.1
   H2O + alpha-D-glucose <=> alpha-maltopentaose + alpha-D-glucose  (intracellular)
   Genes: MetaCyc_GI1Q_156_MONOMER or MetaCyc_GI1Q_1134_MONOMER or MetaCyc_GI1Q_1886_MONOMER or MetaCyc_GI1Q_2587_MONOMER or MetaCyc_GI1Q_3512_MONOMER

787. MNXR61972_i, EC 2.4.1.21
   ADP + alpha-D-glucose <=> ADP-D-glucose + alpha-D-glucose  (intracellular)
   Genes: MetaCyc_GI1Q_314_MONOMER

788. MNXR37313_i
   beta-D-glucose 1-phosphate(2-) <=> alpha-D-glucose 1-phosphate(2-)  (intracellular)

789. MNXR19759_i, EC 3.2.1.26
   beta-D-fructofuranose + beta-D-glucose 6-phosphate(2-) <=> sucrose 6(F)-phosphate(2-) + H2O  (intracellular)
   Genes: MetaCyc_GI1Q_1387_MONOMER

790. MNXR22398_i
   2,3-diketogulonate <=> 2-carboxy-L-xylonolactone  (intracellular)

791. MNXR22399_i
   H2O + 2-carboxy-L-xylonolactone <=> H(+) + 2-carboxy-L-threo-pentonate  (intracellular)

792. MNXR22400_i
   cyclic- 3,4-O-oxalyl-L-threonate <=> cyclic-2,3-O-oxalyl-L-threonate  (intracellular)

793. MNXR24206_i, EC 2.7.7.-
   an insertion sequence element IS30 <=> an insertion sequence IS30 with integrated transposon  (intracellular)
   Genes: MetaCyc_GI1Q_4795_MONOMER or MetaCyc_GI1Q_4798_MONOMER or MetaCyc_GI1Q_4865_MONOMER or MetaCyc_GI1Q_170_MONOMER or MetaCyc_GI1Q_1493_MONOMER or MetaCyc_GI1Q_1550_MONOMER or MetaCyc_GI1Q_3859_MONOMER or MetaCyc_GI1Q_4054_MONOMER

794. MNXR20632_i, EC 2.7.11.5
   a phosphorylated isocitrate dehydrogenase + ADP <=> an isocitrate dehydrogenase + ATP  (intracellular)
   Genes: MetaCyc_GI1Q_4392_MONOMER

795. MNXR23441_i
   6 H(+) + 5-hydroxy-6-methylpyridine-3,4-dicarboxylate <=> 5-formyl-3-hydroxy-2-methylpyidine-4-carboxylate + H2O  (intracellular)

796. MNXR23442_i
   H(+) + 4-pyridoxate <=> 5-formyl-3-hydroxy-2-methylpyidine-4-carboxylate  (intracellular)

797. MNXR20666_i, EC 3.1.3.48
   H2O + a protein-L-tyrosine phosphate <=> a [protein]-L-tyrosine + phosphate  (intracellular)
   Genes: MetaCyc_GI1Q_1768_MONOMER or MetaCyc_GI1Q_2897_MONOMER

798. MNXR19561_i, EC 2.7.10.1, 2.7.10.2
   H(+) + ADP + a protein-L-tyrosine phosphate <=> ATP + a [protein]-L-tyrosine  (intracellular)
   Genes: MetaCyc_GI1Q_1769_MONOMER or MetaCyc_GI1Q_2898_MONOMER

799. MNXR62226_i, EC 4.1.2.25
   glycolaldehyde + 2-amino-6-(hydroxymethyl)-7,8-dihydropteridin-4-ol <=> 7,8-dihydromonapterin  (intracellular)
   Genes: MetaCyc_GI1Q_1495_MONOMER or MetaCyc_GI1Q_673_MONOMER

800. MNXR9565_i, EC 1.14.11.34
   H(+) + H2O + guanidine + (S)-1-pyrroline-5-carboxylate <=> H(+) + N(omega)-hydroxyarginine  (intracellular)

801. MNXR21736_i, EC 1.11.1.19
   4 H(+) + phthalate(2-) + 2,2'-disulfonyl azobenzene + 3-[(4-amino-6-chloro-1,3,5-triazin-2-yl)amino]benzenesulfonate <=> Reactive Blue 5 + hydrogen peroxide  (intracellular)
   Genes: MetaCyc_GI1Q_1324_MONOMER or MetaCyc_GI1Q_2860_MONOMER

802. MNXR63595_i, EC 2.7.7.63
   AMP + a [lipoyl-carrier protein] N6-lipoyl-L-lysine <=> lipoyl-AMP(1-) + lipoylprotein  (intracellular)
   Genes: MetaCyc_GI1Q_4003_MONOMER

803. MNXR48354_i, EC 5.4.99.12
   a tRNA pseudouridine38-40 <=> a tRNA uridine38-40  (intracellular)
   Genes: MetaCyc_GI1Q_561_MONOMER or MetaCyc_GI1Q_1040_MONOMER or MetaCyc_GI1Q_1165_MONOMER or MetaCyc_GI1Q_1480_MONOMER or MetaCyc_GI1Q_2796_MONOMER

804. MNXR2850_i, EC 5.3.1.12
   D-galacturonate <=> D-tagaturonate  (intracellular)
   Genes: MetaCyc_GI1Q_639_MONOMER

805. MNXR24324_i, EC 3.1.13.1
   AMP + RNase II substrate with no poly-A tail <=> RNase II poly-A substrate mRNA  (intracellular)
   Genes: MetaCyc_GI1Q_219_MONOMER or MetaCyc_GI1Q_2166_MONOMER or MetaCyc_GI1Q_2610_MONOMER or MetaCyc_GI1Q_4212_MONOMER

806. MNXR36979_i, EC 5.1.3.9
   N-acyl-D-glucosamine 6-phosphate <=> an N-acyl-D-mannosamine 6-phosphate  (intracellular)
   Genes: MetaCyc_GI1Q_510_MONOMER

807. MNXR49336_i, EC 5.2.1.8
   peptidylproline (ω = 180) <=> peptidylproline (ω = 0)  (intracellular)
   Genes: MetaCyc_GI1Q_3471_MONOMER or MetaCyc_GI1Q_4685_MONOMER or MetaCyc_GI1Q_383_MONOMER or MetaCyc_GI1Q_398_MONOMER or MetaCyc_GI1Q_400_MONOMER or MetaCyc_GI1Q_3387_MONOMER or MetaCyc_GI1Q_3960_MONOMER or MetaCyc_GI1Q_4180_MONOMER

808. MNXR62778_i
   H(+) + H2O + N-methylmyosmine <=> H(+) + pseudooxynicotine  (intracellular)

809. MNXR20037_i, EC 5.3.3.14
   a cis-Δ3-decenoyl-[acp] <=> a trans-Δ2-decenoyl-[acp]  (intracellular)

810. MNXR63919_i
   3-trans,5-cis-tetradecadienoyl-CoA <=> 2-trans,5-cis-tetradecadienoyl-CoA  (intracellular)

811. MNXR24269_i
   H2O + 2-trans,5-cis-tetradecadienoyl-CoA <=> 3-hydroxy-5-cis-tetradecenoyl-CoA  (intracellular)
   Genes: MetaCyc_GI1Q_827_MONOMER or MetaCyc_GI1Q_2464_MONOMER or MetaCyc_GI1Q_3951_MONOMER

812. MNXR62122_i, EC 2.7.1.16
   H(+) + L-xylulose 5-phosphate(2-) + ADP <=> L(or D)-ribulose + ATP  (intracellular)
   Genes: MetaCyc_GI1Q_3926_MONOMER

813. MNXR5448_i, EC 2.7.1.16
   H(+) + ADP + L-ribulose 5-phosphate(2-) <=> ATP + L-ribulose  (intracellular)

814. MNXR5440_i, EC 5.3.1.4
   L-ribulose <=> L-arabinopyranose  (intracellular)
   Genes: MetaCyc_GI1Q_3927_MONOMER

815. MNXR62606_i, EC 3.1.1.29
   H2O + Asn-tRNA(Asn) <=> 2 H(+) + L-asparagine zwitterion + tRNA(Asn)  (intracellular)
   Genes: MetaCyc_GI1Q_2698_MONOMER

816. MNXR61873_i, EC 3.1.1.29
   H2O + N-substituted aminoacyl-tRNA <=> an N-substituted amino acid + polynucleotide  (intracellular)
   Genes: MetaCyc_GI1Q_2698_MONOMER

817. L-Leucyl-tRNA:protein leucyltransferase (MNXR59540_i), EC 2.3.2.6
   Leu-tRNA(Leu) + protein polypeptide chain <=> L-leucyl-protein + polynucleotide  (intracellular)
   Genes: MetaCyc_GI1Q_3001_MONOMER

818. MNXR20822_i, EC 2.3.1.-
   a (R)-3-hydroxycerotoyl-[acp] <=> a trans-hexacos-2-enoyl-[acp] + H2O  (intracellular)

819. MNXR22022_i, EC 3.1.1.1
   H2O + benzyl-6-hydroxy-2-cyclohexene-on-oyl <=> H(+) + benzyl alcohol + 6-hydroxy-2-cyclohexen-one-carboxylate  (intracellular)
   Genes: MetaCyc_GI1Q_1290_MONOMER or MetaCyc_GI1Q_333_MONOMER

820. MNXR22021_i, EC 3.1.1.1
   H2O + salicyl-6-hydroxy-2-cyclohexene-on-oyl <=> H(+) + salicyl alcohol + 6-hydroxy-2-cyclohexen-one-carboxylate  (intracellular)
   Genes: MetaCyc_GI1Q_1290_MONOMER or MetaCyc_GI1Q_333_MONOMER

821. RXN-14026
   CMP + H2O <=> cytidine + phosphate  (intracellular)
   Genes: MetaCyc_GI1Q_3432_MONOMER

822. MNXR24217_i, EC 3.2.1.-
   a peptidoglycan polymer <=> a peptidoglycan polymer with GlcNAc end + a peptidoglycan polymer with 1,6-anhydromuropeptide end  (intracellular)
   Genes: MetaCyc_GI1Q_1090_MONOMER

823. MNXR62102_i, EC 2.5.1.17
   ATP + cob(I)yrinate a,c-diamide <=> adenosylcob(III)yrinate a,c-diamide + triphosphate(4-)  (intracellular)
   Genes: MetaCyc_GI1Q_1305_MONOMER or MetaCyc_GI1Q_2629_MONOMER

824. MNXR19869_i, EC 3.4.21.105
   cleaved type-1 transmembrane domains <=> type-1 transmembrane domains  (intracellular)
   Genes: MetaCyc_GI1Q_322_MONOMER

825. MNXR24228_i, EC 3.5.1.28
   GlcNAc-1,6-anhMurNAc-L-Ala-γ-D-Glu-DAP-D-Ala + H2O <=> N-acetyl-β-D-glucosamine(anhydrous)-N-acetylmuramate + L-alanyl-gamma-D-glutamyl-meso-diaminopimelate-D-alanine  (intracellular)
   Genes: MetaCyc_GI1Q_3019_MONOMER or MetaCyc_GI1Q_3881_MONOMER

826. MNXR26737_i, EC 3.4.17.13
   H2O + L-alanyl-gamma-D-glutamyl-meso-diaminopimelate-D-alanine <=> L-alanyl-gamma-D-glutamyl-meso-diaminopimelate + D-alanine zwitterion  (intracellular)
   Genes: MetaCyc_GI1Q_2711_MONOMER

827. MNXR19855_i, EC 3.4.17.13
   D-alanine zwitterion + N-Acetyl-D-glucosaminyl-N-acetylmuramoyl-L-Ala-D-glutamyl-6-carboxy-L-lysine <=> N-Acetyl-D-glucosaminyl-N-acetylmuramoyl-L-Ala-D-glutamyl-6-carboxy-L-lysyl-D-alanine + H2O  (intracellular)
   Genes: MetaCyc_GI1Q_2711_MONOMER

828. D-Ala-D-Ala dipeptidase (MNXR612_i), EC 3.4.13.22, 3.4.17.14
   H2O + D-alanyl-D-alanine <=> 2 D-alanine zwitterion  (intracellular)
   Genes: MetaCyc_GI1Q_2376_MONOMER

829. MNXR21182_i
   4 H2O + 2 a peptidoglycan dimer (mycobacteria) <=> H(+) + a peptidoglycan with D,D cross-links (mycobacteria) + 4 D-alanine zwitterion + ω, mono-trans,octa-cis-decaprenyl diphosphate  (intracellular)
   Genes: MetaCyc_GI1Q_3842_MONOMER

830. MNXR21372_i, EC 2.4.1.-
   H(+) + ω, mono-trans,octa-cis-decaprenyl diphosphate + a peptidoglycan dimer (mycobacteria) <=> 2 N-acetylglucosamine--N-acetylmuramyl-(pentapeptide) pyrophosphoryl-decaprenol  (intracellular)

831. MNXR21181_i
   4 H2O + 2 a peptidoglycan dimer (mycobacteria) <=> H(+) + a peptidoglycan with L,D cross-links (mycobacteria) + 4 D-alanine zwitterion + ω, mono-trans,octa-cis-decaprenyl diphosphate  (intracellular)

832. MNXR62278_i, EC 3.4.16.4
   H(+) + a peptidoglycan with D,D cross-link (S. aureus) + 4 D-alanine zwitterion + Undecaprenyl diphosphate <=> 2 a peptidoglycan dimer (S. aureus) + 3 H2O  (intracellular)
   Genes: MetaCyc_GI1Q_545_MONOMER or MetaCyc_GI1Q_1818_MONOMER

833. MNXR62347_i, EC 2.4.1.129
   H(+) + a peptidoglycan dimer (S. aureus) + Undecaprenyl diphosphate <=> 2 undecaprenyldiphospho-N-acetyl-(N-acetylglucosaminyl)muramoyl-L-alanyl-D-isoglutaminyl-(glycyl)5-L-lysyl-D-alanyl-D-alanine  (intracellular)
   Genes: MetaCyc_GI1Q_351_MONOMER or MetaCyc_GI1Q_1240_MONOMER or MetaCyc_GI1Q_3295_MONOMER or MetaCyc_GI1Q_3842_MONOMER or MetaCyc_GI1Q_3905_MONOMER

834. MNXR19851_i, EC 3.4.16.4
   D-alanine zwitterion + a N-acetylglucosamine--N-acetylmuramyl-(tetrapeptide) pyrophosphoryl-undecaprenol <=> a lipid II + H2O  (intracellular)
   Genes: MetaCyc_GI1Q_545_MONOMER or MetaCyc_GI1Q_1818_MONOMER

835. MNXR62358_i, EC 3.4.16.4
   H(+) + a peptidoglycan with D,D cross-link (E. faecium) + 4 D-alanine zwitterion + Undecaprenyl diphosphate <=> 2 a peptidoglycan dimer (E. faeciums) + 3 H2O  (intracellular)
   Genes: MetaCyc_GI1Q_545_MONOMER or MetaCyc_GI1Q_1818_MONOMER

836. MNXR62357_i, EC 2.4.1.129
   H(+) + a peptidoglycan dimer (E. faeciums) + Undecaprenyl diphosphate <=> 2 N-acetylmuramoyl-L-alanyl-D-isoglutaminyl-N-(β-D-asparaginyl)-L-lysyl-D-alanyl-D-alanine-diphosphoundecaprenyl-N-acetylglucosamine  (intracellular)
   Genes: MetaCyc_GI1Q_351_MONOMER or MetaCyc_GI1Q_1240_MONOMER or MetaCyc_GI1Q_3295_MONOMER or MetaCyc_GI1Q_3842_MONOMER or MetaCyc_GI1Q_3905_MONOMER

837. MNXR62348_i, EC 3.4.16.4
   a peptidoglycan dimer (meso-diaminopimelate containing) + 2 H2O <=> a peptidoglycan with D,D cross-links (meso-diaminopimelate containing) + 2 D-alanine zwitterion + Undecaprenyl diphosphate  (intracellular)
   Genes: MetaCyc_GI1Q_545_MONOMER or MetaCyc_GI1Q_1818_MONOMER

838. MNXR61525_i, EC 2.4.1.129
   undecaprenyldiphosphonato-N-acetyl-(N-acetylglucosaminyl)muramoyl-L-alanyl-gamma-D-glutamyl-L-lysyl-D-alanyl-D-alanine + peptidoglycan <=> peptidoglycan + Undecaprenyl diphosphate  (intracellular)
   Genes: MetaCyc_GI1Q_351_MONOMER or MetaCyc_GI1Q_1240_MONOMER or MetaCyc_GI1Q_3295_MONOMER or MetaCyc_GI1Q_3842_MONOMER or MetaCyc_GI1Q_3905_MONOMER

839. MNXR61699_i, EC 3.2.1.17
   H2O + peptidoglycan <=> N-acetyl-D-glucosamine + a peptidoglycan with cleaved N-acetyl-glucosamine  (intracellular)
   Genes: MetaCyc_GI1Q_1428_MONOMER or MetaCyc_GI1Q_1686_MONOMER or MetaCyc_GI1Q_1722_MONOMER or MetaCyc_GI1Q_2277_MONOMER or MetaCyc_GI1Q_3691_MONOMER or MetaCyc_GI1Q_4515_MONOMER

840. MNXR62355_i, EC 2.4.1.129
   H(+) + a peptidoglycan dimer (tetrapeptide) + Undecaprenyl diphosphate <=> 2 N-acetylmuramoyl-L-alanyl-D-isoglutaminyl-N-(β-D-asparaginyl)-L-lysyl-D-alanine-diphosphoundecaprenyl-N-acetylglucosamine  (intracellular)
   Genes: MetaCyc_GI1Q_351_MONOMER or MetaCyc_GI1Q_1240_MONOMER or MetaCyc_GI1Q_3295_MONOMER or MetaCyc_GI1Q_3842_MONOMER or MetaCyc_GI1Q_3905_MONOMER

841. MNXR63920_i, EC 2.4.1.129
   H(+) + a peptidoglycan dimer (meso-diaminopimelate containing) + Undecaprenyl diphosphate <=> 2 N-acetylmuramoyl-L-alanyl-D-glutamyl-meso-2,6-diaminopimelyl-D-alanyl-D-alanine-diphosphoundecaprenyl-N-acetylglucosamine  (intracellular)
   Genes: MetaCyc_GI1Q_519_MONOMER or MetaCyc_GI1Q_351_MONOMER or MetaCyc_GI1Q_1240_MONOMER or MetaCyc_GI1Q_3295_MONOMER or MetaCyc_GI1Q_3842_MONOMER or MetaCyc_GI1Q_3905_MONOMER

842. MNXR24544_i, EC 2.3.1.-
   a (R)-3-hydroxylignoceroyl-[acp] <=> a trans-tetracos-2-enoyl-[acp] + H2O  (intracellular)

843. MNXR24494_i, EC 2.3.1.-
   a (R)-3-hydroxyarachidoyl-[acp] <=> a trans-eicos-2-enoyl-[acp] + H2O  (intracellular)

844. MNXR21150_i
   CoA + VC0771-MONOMER <=> CPLX-7944 + adenosine 3',5'-bisphosphate  (intracellular)
   Genes: MetaCyc_GI1Q_4747_MONOMER

845. Adenosine 3',5'-bisphosphate 3'-phosphohydrolase (MNXR965_i), EC 3.1.3.7
   H2O + adenosine 3',5'-bisphosphate <=> AMP + phosphate  (intracellular)
   Genes: MetaCyc_GI1Q_4173_MONOMER

846. MNXR20334_i
   CoA + an apo aryl-carrier protein + APO-ENTB <=> ENTB-CPLX + a holo aryl-carrier protein + adenosine 3',5'-bisphosphate  (intracellular)
   Genes: MetaCyc_GI1Q_4747_MONOMER

847. MNXR19655_i, EC 3.1.22.4
   DNA combined with exogenous DNA to form a recombinational junction <=> resolution of recombinational junction formation of two intact strands  (intracellular)
   Genes: MetaCyc_GI1Q_793_MONOMER or MetaCyc_GI1Q_1424_MONOMER or MetaCyc_GI1Q_1947_MONOMER

848. MNXR56429_i, EC 3.1.3.3
   H(+) + serine zwitterion + phosphate <=> H(+) + O-phosphonatooxyserine(2-) + H2O  (intracellular)
   Genes: MetaCyc_GI1Q_4001_MONOMER

849. MNXR24434_i, EC 3.1.3.12
   trehalose-trans-methoxy-mono-mycolate + phosphate <=> 6-O-trans-methoxy-mycolyl-trehalose-6-phosphate + H2O  (intracellular)
   Genes: MetaCyc_GI1Q_1915_MONOMER

850. MNXR24433_i, EC 3.1.3.12
   trehalose-cis-methoxy-mono-mycolate + phosphate <=> 6-O-cis-methoxy-mycolyl-trehalose-6-phosphate + H2O  (intracellular)
   Genes: MetaCyc_GI1Q_1915_MONOMER

851. MNXR24436_i, EC 3.1.3.12
   trehalose-trans-keto-mono-mycolate + phosphate <=> 6-O-trans-keto-mycolyl-trehalose-6-phosphate + H2O  (intracellular)
   Genes: MetaCyc_GI1Q_1915_MONOMER

852. MNXR24216_i, EC 3.2.2.20
   3-methyladenine + a DNA containing a purinic site <=> a DNA with alkylated adenine + H2O  (intracellular)
   Genes: MetaCyc_GI1Q_180_MONOMER

853. MNXR24432_i, EC 3.1.3.12
   alpha,alpha'-trehalose 6-mycolate + phosphate <=> 6-O-mycolyl-trehalose-6-phosphate + H2O  (intracellular)
   Genes: MetaCyc_GI1Q_1915_MONOMER

854. MNXR24435_i, EC 3.1.3.12
   trehalose-cis-keto-mono-mycolate + phosphate <=> 6-O-cis-keto-mycolyl-trehalose-6-phosphate + H2O  (intracellular)
   Genes: MetaCyc_GI1Q_1915_MONOMER

855. MNXR32942_i, EC 5.3.1.5
   aldehydo-D-xylose <=> D-xylulose  (intracellular)
   Genes: MetaCyc_GI1Q_162_MONOMER

856. MNXR5372_i, EC 2.7.1.17
   H(+) + D-xylulose 5-phosphate(2-) + ADP <=> ATP + D-xylulose  (intracellular)
   Genes: MetaCyc_GI1Q_163_MONOMER

857. RXN-14006
   S-methyl-5-thio-D-ribulose 1-phosphate(2-) <=> 1-methylthio-xylulose 5-phosphate: C6H11O7PS  (intracellular)

858. MNXR10991_i, EC 3.5.2.2
   H(+) + N-carbamoylglycine <=> hydantoin + H2O  (intracellular)
   Genes: MetaCyc_GI1Q_874_MONOMER

859. MNXR24138_i, EC 4.2.99.18
   a DNA containing a apyrimidinic site <=> a damaged DNA pyrimidine  (intracellular)
   Genes: MetaCyc_GI1Q_3222_MONOMER or MetaCyc_GI1Q_2186_MONOMER

860. MNXR20028_i, EC 4.2.99.18
   a 3'-terminal unsaturated sugar + a 5'-phosphopolynucleotide <=> a DNA containing abasic site  (intracellular)
   Genes: MetaCyc_GI1Q_3222_MONOMER or MetaCyc_GI1Q_2186_MONOMER

861. MNXR24139_i, EC 3.2.2.23
   an AP(apurinic or apyrimidinic) site created by glycosylic bond cleavage <=> a damaged DNA (purine or pyrimidine)  (intracellular)
   Genes: MetaCyc_GI1Q_89_MONOMER

862. D-glycero-beta-D-manno-heptose-7-phosphate aldose-ketose-isomerase (MNXR19002_i), EC 5.3.1.28
   sedoheptulose 7-phosphate(2-) <=> D-glycero-D-manno-heptose 7-phosphate  (intracellular)
   Genes: MetaCyc_GI1Q_3747_MONOMER

863. MNXR58824_i, EC 2.7.1.167
   H(+) + D-glycero-beta-D-manno-heptose 1,7-bisphosphate + ADP <=> D-glycero-D-manno-heptose 7-phosphate + ATP  (intracellular)
   Genes: MetaCyc_GI1Q_679_MONOMER

864. MNXR2316_i, EC 6.3.3.2
   (6R)-5,10-methenyltetrahydrofolate + ADP + phosphate <=> (6S)-5-formyltetrahydrofolate(2-) + ATP  (intracellular)
   Genes: MetaCyc_GI1Q_834_MONOMER

865. MNXR61951_i, EC 2.4.1.-
   H(+) + dTDP + alpha-D-FucNAc4-(1->4)-beta-D-ManNAcA-(1->4)-D-GlcNAc-undecaprenyl diphosphate <=> beta-D-ManNAcA-(1->4)-alpha-D-GlcNAc-1-diphospho-ditrans,octacis-undecaprenol + dTDP-4-acetamido-4,6-dideoxy-D-galactose  (intracellular)
   Genes: MetaCyc_GI1Q_4667_MONOMER

866. MNXR63871_i
   ADP + single-stranded DNA + phosphate <=> a supercoiled duplex DNA + ATP  (intracellular)
   Genes: MetaCyc_GI1Q_63_MONOMER or MetaCyc_GI1Q_72_MONOMER or MetaCyc_GI1Q_2918_MONOMER or MetaCyc_GI1Q_3137_MONOMER or MetaCyc_GI1Q_4118_MONOMER or MetaCyc_GI1Q_4352_MONOMER or MetaCyc_GI1Q_4635_MONOMER

867. MNXR20475_i, EC 2.7.1.95
   H(+) + a kanamycin-3-phosphate + ADP <=> kanamycins + ATP  (intracellular)
   Genes: MetaCyc_GI1Q_4600_MONOMER

868. MNXR20312_i
   a protein with oxidized disulfide bonds <=> a protein with reduced sulfide groups  (intracellular)
   Genes: MetaCyc_GI1Q_4599_MONOMER

869. MNXR20571_i, EC 5.1.3.8
   an N-acyl-D-mannosamine <=> an N-acyl-D-glucosamine  (intracellular)
   Genes: MetaCyc_GI1Q_4577_MONOMER

870. MNXR19648_i, EC 3.1.21.2
   an AP(apurinic or apyrimidinic) site created by glycosylic bond cleavage <=> AP site removed from DNA  (intracellular)
   Genes: MetaCyc_GI1Q_1629_MONOMER

871. MNXR24256_i, EC 5.1.3.-, 5.1.3.n3
   beta-L-rhamnopyranose <=> alpha-L-rhamnopyranose  (intracellular)
   Genes: MetaCyc_GI1Q_4550_MONOMER

872. MNXR61707_i, EC 3.2.1.40
   A + alpha-L-rhamnopyranose <=> an α L-rhamnoside + H2O  (intracellular)
   Genes: MetaCyc_GI1Q_651_MONOMER

873. MNXR61838_i, EC 5.99.1.3
   ATP + double-stranded DNA <=> a negatively supercoiled DNA + ADP + phosphate  (intracellular)
   Genes: MetaCyc_GI1Q_4_MONOMER or MetaCyc_GI1Q_701_MONOMER or MetaCyc_GI1Q_710_MONOMER or MetaCyc_GI1Q_1564_MONOMER

874. MNXR20040_i, EC 5.99.1.2
   a negatively supercoiled DNA <=> a relaxed DNA  (intracellular)
   Genes: MetaCyc_GI1Q_2054_MONOMER or MetaCyc_GI1Q_2625_MONOMER

875. MNXR63873_i, EC 2.7.7.-
   single-stranded DNA <=> a short RNA Segment  (intracellular)
   Genes: MetaCyc_GI1Q_665_MONOMER

876. MNXR22478_i, EC 3.2.1.1
   starch + H2O <=> a large-branched glucan  (intracellular)
   Genes: MetaCyc_GI1Q_156_MONOMER or MetaCyc_GI1Q_1134_MONOMER or MetaCyc_GI1Q_1886_MONOMER or MetaCyc_GI1Q_2587_MONOMER or MetaCyc_GI1Q_3512_MONOMER

877. MNXR20567_i, EC 2.7.1.59
   H(+) + N-acetyl-D-glucosamine 6-phosphate + ADP <=> N-acetyl-beta-D-glucosamine + ATP  (intracellular)
   Genes: MetaCyc_GI1Q_2763_MONOMER

878. R03979 (MNXR15511_i), EC 3.1.8.1
   H2O + aryl dialkyl phosphate <=> phenol + dialkyl phosphate  (intracellular)
   Genes: MetaCyc_GI1Q_368_MONOMER

879. aryl-sulfate sulfohydrolase (MNXR59230_i), EC 3.1.6.1
   H(+) + phenol + sulfate <=> aryl sulfate + H2O  (intracellular)
   Genes: MetaCyc_GI1Q_24_MONOMER or MetaCyc_GI1Q_188_MONOMER or MetaCyc_GI1Q_554_MONOMER or MetaCyc_GI1Q_1599_MONOMER or MetaCyc_GI1Q_2365_MONOMER or MetaCyc_GI1Q_3121_MONOMER or MetaCyc_GI1Q_4288_MONOMER or MetaCyc_GI1Q_4452_MONOMER

880. AMINOPARATHION-PHOSPHATASE-RXN
   amino-parathion: C10H16NO3PS + H2O <=> H(+) + diethylthiophosphate + 4-aminophenol  (intracellular)
   Genes: MetaCyc_GI1Q_368_MONOMER

881. MNXR23433_i, EC 3.1.8.1
   H2O + parathion-methyl <=> 2 H(+) + dimethylthiophosphate + 4-nitrophenolate  (intracellular)
   Genes: MetaCyc_GI1Q_368_MONOMER

882. MNXR11325_i, EC 2.7.8.26
   H(+) + GMP(3-) + adenosylcobalamin 5'-phosphate <=> adenosylcobinamide-GDP + alpha-ribazole 5'-phosphate(2-)  (intracellular)
   Genes: MetaCyc_GI1Q_1823_MONOMER

883. MNXR63918_i, EC 3.1.2.-
   H2O + 3-trans,5-cis-tetradecadienoyl-CoA <=> H(+) + CoA + 3-trans,5-cis-tetradecadienoate  (intracellular)
   Genes: MetaCyc_GI1Q_3460_MONOMER

884. MNXR61732_i, EC 3.2.1.96
   H2O + a glycopeptide-D-mannosyl-N4-(N-acetyl-D-glucosaminyl)2-asparagine <=> a glycopeptide-D-mannosyl-N4-N-acetyl-D-glucosamine + N-acetyl-D-glucosamine-asparagine  (intracellular)
   Genes: MetaCyc_GI1Q_157_MONOMER

885. MNXR62919_i, EC 3.1.3.27
   H2O + phosphatidylglycerophosphate (1-octadecenoyl(9Z), 2-palmitoyl) <=> phosphate + 1-18:1-2-16:0-phosphatidylglycerol  (intracellular)
   Genes: MetaCyc_GI1Q_2619_MONOMER or MetaCyc_GI1Q_3497_MONOMER

886. MNXR62124_i
   (S)-4,5-dihydroxypentane-2,3-dione <=> (2R,4S)-2-methyl-2,4-dihydroxydihydrofuran-3-one  (intracellular)

887. MNXR62125_i
   H2O + (2R,4S)-2-methyl-2,4-dihydroxydihydrofuran-3-one <=> (2R,4S)-2-methyltetrahydrofuran-2,3,3,4-tetrol  (intracellular)

888. MNXR20038_i, EC 5.3.4.1
   a protein with correct disulfide bonds <=> a protein with incorrect disulfide bonds  (intracellular)
   Genes: MetaCyc_GI1Q_3324_MONOMER

889. MNXR37688_i, EC 6.2.1.26
   ADP + phosphate + 4-(2'-carboxyphenyl)-4-oxobutyryl-CoA <=> CoA + 2-succinatobenzoate + ATP  (intracellular)
   Genes: MetaCyc_GI1Q_1536_MONOMER

890. MNXR9339_i, EC 3.1.3.73
   H2O + adenosylcobalamin 5'-phosphate <=> adenosylcobalamin + phosphate  (intracellular)
   Genes: MetaCyc_GI1Q_3292_MONOMER

891. D-arabinose-5-phosphate aldose-ketose-isomerase (MNXR300_i), EC 5.3.1.13
   D-arabinose 5-phosphate <=> D-ribulose 5-phosphate(2-)  (intracellular)
   Genes: MetaCyc_GI1Q_530_MONOMER or MetaCyc_GI1Q_1083_MONOMER

892. MNXR4586_i, EC 2.7.1.16, 2.7.1.47
   H(+) + D-ribulose 5-phosphate(2-) + ADP <=> ATP + D-ribulose  (intracellular)

893. BIOMASS_REACTION
   glycine + L-tyrosine zwitterion + L-aspartate(1-) + L-lysinium(1+) + L-threonine zwitterion + L-isoleucine zwitterion + L-leucine zwitterion + L-valine zwitterion + L-argininium(1+) + L-asparagine zwitterion + glutamate(1-) + L-glutamine zwitterion + L-proline + L-histidine zwitterion + L-alanine zwitterion + L-serine + L-cysteine zwitterion + L-methionine zwitterion + L-phenylalanine + L-tryptophan zwitterion + AMP + GMP(3-) + CMP + UMP(2-) + dAMP + dGMP(2-) + dCMP(2-) + dTMP + glycogen + ATP => ADP + phosphate + biomass  (biomass)

894. MNXR61766_i, EC 3.4.19.5
   H2O + protein polypeptide chain <=> aspartate(1-) + protein polypeptide chain  (intracellular)
   Genes: MetaCyc_GI1Q_3107_MONOMER

895. ATP:protein phosphotransferase (MNXR59119_i), EC 2.7.1.13, 2.7.11.1, 2.7.11.10, 2.7.11.11, 2.7.11.12, 2.7.11.13, 2.7.11.17, 2.7.11.21, 2.7.11.22, 2.7.11.24, 2.7.11.25, 2.7.11.30, 2.7.11.8, 2.7.11.9, 2.7.12.1, 2.7.12.2
   ATP + protein polypeptide chain <=> a phosphoprotein + ADP  (intracellular)
   Genes: MetaCyc_GI1Q_2034_MONOMER or MetaCyc_GI1Q_4098_MONOMER

896. MNXR19827_i, EC 3.4.11.-, 3.4.11.2, 3.4.21.-
   polypeptide <=> 2 polypeptide  (intracellular)
   Genes: MetaCyc_GI1Q_2948_MONOMER

897. MNXR6708_i, EC 5.3.3.10
   (3E)-5-oxopent-3-ene-1,2,5-tricarboxylate <=> (3E)-5-oxopent-3-ene-1,2,5-tricarboxylate  (intracellular)
   Genes: MetaCyc_GI1Q_4038_MONOMER or MetaCyc_GI1Q_4041_MONOMER

898. MNXR20651_i, EC 2.7.4.1
   ATP + long chain polyphosphate <=> long chain polyphosphate + ADP  (intracellular)
   Genes: MetaCyc_GI1Q_1259_MONOMER

899. MNXR20341_i, EC 3.6.1.11
   H2O + long chain polyphosphate <=> long chain polyphosphate + phosphate  (intracellular)
   Genes: MetaCyc_GI1Q_1258_MONOMER